Cardiolipin Biosynthesis CL(18:2(9Z,12Z)/22:5(7Z,10Z,13Z,16Z,19Z)/16:1(9Z)/18:0) (SMP0659230)

Organism: Rattus norvegicus
Category: Metabolite Pathway / Metabolic
Propagated by homology from SMP0218692

Description
Cardiolipin (CL) is an important component of the inner mitochondrial membrane where it constitutes about 20% of the total lipid composition. It is essential for the optimal function of numerous enzymes that are involved in mitochondrial energy metabolism (Wikipedia). Cardiolipin biosynthesis occurs mainly in the mitochondria, but there also exists an alternative synthesis route for CDP-diacylglycerol that takes place in the endoplasmic reticulum. This second route may supplement this pathway. All membrane-localized enzymes are coloured dark green in the image. First, dihydroxyacetone phosphate (or glycerone phosphate) from glycolysis is used by the cytosolic enzyme glycerol-3-phosphate dehydrogenase [NAD(+)] to synthesize sn-glycerol 3-phosphate. Second, the mitochondrial outer membrane enzyme glycerol-3-phosphate acyltransferase esterifies an acyl-group to the sn-1 position of sn-glycerol 3-phosphate to form 1-acyl-sn-glycerol 3-phosphate (lysophosphatidic acid or LPA). Third, the enzyme 1-acyl-sn-glycerol-3-phosphate acyltransferase converts LPA into phosphatidic acid (PA or 1,2-diacyl-sn-glycerol 3-phosphate) by esterifying an acyl-group to the sn-2 position of the glycerol backbone. PA is then transferred to the inner mitochondrial membrane to continue cardiolipin synthesis. Fourth, magnesium-dependent phosphatidate cytidylyltransferase catalyzes the conversion of PA into CDP-diacylglycerol. Fifth, CDP-diacylglycerol--glycerol-3-phosphate 3-phosphatidyltransferase synthesizes phosphatidylglycerophosphate (PGP). Sixth, phosphatidylglycerophosphatase and protein-tyrosine phosphatase dephosphorylates PGP to form phosphatidylglycerol (PG). Last, cardiolipin synthase catalyzes the synthesis of cardiolipin by transferring a phosphatidyl group from a second CDP-diacylglycerol to PG. It requires a divalent metal cation cofactor.

References
PMID 15057822, PMID 22673903, PMID 15489334, PMID 15632090